One subsystem of AGORA2 Escherichia coli KTE69, a genome-scale metabolic model of Escherichia coli KTE69, version 2.01: 205 reactions and 73 genes (part 1 of 2).

reaction | equation | compartment | EC | gene rule | PMID
2-Acyl-1-(1-alkenyl)-sn-glycero-3-phosphate hydrolase | 2-Acyl-1-(1-Alkenyl)-Sn-Glycero-3-Phosphate + H2O <=> 1-Alkenyl-2-acylglycerol + 2 H+ + phosphate | cytosol | - | WP_001298457.1 | -
CDPcholine:1-alkenyl-2-acylglycerol cholinephosphotransferase | 1-Alkenyl-2-acylglycerol + CDPcholine <=> Choline plasmalogen + CMP + H+ | cytosol | - | WP_001296197.1 | -
Acetyl-CoA:1-alkyl-sn-glycero-3-phosphate 2-O-acetyltransferase | 1-alkyl-sn-glycerol 3-phosphate(1-) + Acetyl-CoA + H+ <=> 2-Acetyl-1-alkyl-sn-glycero-3-phosphate + CoA | cytosol | - | A1UA_RS16420 or WP_001571523.1 | -
14-methyl-hexa-decanoyl-ACP[acyl-carrier-protein] transferase | 14-methyl-hexa-decanoyl-ACP + CoA <=> acyl carrier protein + fa12coa,Anteiso-C17:0 CoA Anteisoheptadecanoyl-CoA | cytosol | 2.3.1.180 | A1UA_RS12855 | -
2-methylbutanoyl-CoA[acyl-carrier-protein] transferase | 2-methylbutanoyl-CoA(4-) + acyl carrier protein <=> 2-methylbutanoyl-ACP,2-methylbutyryl-ACP + CoA | cytosol | 2.3.1.180 | A1UA_RS12855 | -
12-methyl-tetra-decanoyl-ACP[acyl-carrier-protein] transferase | 12-methyl-tetra-decanoyl-ACP + CoA <=> acyl carrier protein + fa4coa,Anteiso-C15:0 CoA Anteisopentadecanoyl-CoA | cytosol | 2.3.1.180 | A1UA_RS12855 | -
2-methylpropionyl-CoA[acyl-carrier-protein] transferase | acyl carrier protein + isobutyryl-CoA(4-) <=> 2-methylpropionyl-ACP,isobutyryl-ACP + CoA | cytosol | 2.3.1.180 | A1UA_RS12855 | -
14-methyl-pentadecanoyl-ACP[acyl-carrier-protein] transferase | 14-methyl-pentadecanoyl-ACP + CoA <=> acyl carrier protein + fa6coa,Iso-C16:0 CoA Isohexadecanoyl-CoA | cytosol | 2.3.1.180 | A1UA_RS12855 | -
15-methyl-hexa-decanoyl-ACP[acyl-carrier-protein] transferase | 15-methyl-hexa-decanoyl-ACP + CoA <=> acyl carrier protein + fa11coa, Iso-C17:0 CoA Isoheptadecanoyl-CoA | cytosol | 2.3.1.180 | A1UA_RS12855 | -
13-methyl-tetra-decanoyl-ACP[acyl-carrier-protein] transferase | 13-methyl-tetra-decanoyl-ACP + CoA <=> acyl carrier protein + fa3coa,Iso-C15:0 CoA Isopentadecanoyl-CoA | cytosol | 2.3.1.180 | A1UA_RS12855 | -
12-methyl-tridecanoyl-ACP[acyl-carrier-protein] transferase | 12-methyl-tridecanoyl-ACP + CoA <=> acyl carrier protein + fa1coa,Iso-C14:0 CoA Isotetradecanoyl-CoA | cytosol | 2.3.1.180 | A1UA_RS12855 | -
3-methylbutanoyl-CoA[acyl-carrier-protein] transferase | acyl carrier protein + Isovaleryl-CoA <=> 3-methylbutanoyl-ACP,isovaleryl-ACP + CoA | cytosol | 2.3.1.180 | A1UA_RS12855 | -
hexadecanoyl-ACP[acyl-carrier-protein] transferase | CoA + Palmitoyl-ACP (n-C16:0ACP) <=> acyl carrier protein + Palmitoyl-CoA (n-C16:0CoA) | cytosol | 2.3.1.180 | A1UA_RS12855 | -
stearyl-ACP[acyl-carrier-protein] transferase | CoA + Octadecanoyl-ACP (n-C18:0ACP) <=> acyl carrier protein + Stearoyl-CoA (n-C18:0CoA) | cytosol | 2.3.1.180 | A1UA_RS12855 | -
tetradecanoyl-ACP[acyl-carrier-protein] transferase | CoA + Myristoyl-ACP (n-C14:0ACP) <=> acyl carrier protein + Tetradecanoyl-CoA (n-C14:0CoA) | cytosol | 2.3.1.180 | A1UA_RS12855 | -
myristoyl-1-acylglycerol-3-phosphate O-acyltransferase | 1-tetradecanoyl-sn-glycerol 3-phosphate + Tetradecanoyl-CoA (n-C14:0CoA) => CoA + 1,2-ditetradecanoyl-sn-glycerol 3-phosphate | cytosol | 2.3.1.51 | WP_000965712.1 or A1UA_RS07145 | -
CDP-diacylglycerol synthetase (n-C14:0) | CTP + H+ + 1,2-ditetradecanoyl-sn-glycerol 3-phosphate => CDP-1,2-ditetradecanoylglycerol + Diphosphate | cytosol | 2.7.7.41 | A1UA_RS23145 | -
CDP-Diacylglycerol pyrophostatase (n-C14:0) | CDP-1,2-ditetradecanoylglycerol + H2O => CMP + 2 H+ + 1,2-ditetradecanoyl-sn-glycerol 3-phosphate | cytosol | 3.6.1.26 | A1UA_RS02480 or WP_000708998.1 | -
Phosphatidylglycerol synthase (n-C14:0) | CDP-1,2-ditetradecanoylglycerol + Glycerol 3-phosphate => CMP + H+ + Phosphatidylglycerophosphate (ditetradecanoyl, n-C14:0) | cytosol | 2.7.8.5 | WP_001160187.1 or A1UA_RS14455 or A1UA_RS15620 | -
phosphatidylglycerol phosphate phosphatase (n-C14:0) | H2O + Phosphatidylglycerophosphate (ditetradecanoyl, n-C14:0) => Phosphatidylglycerol (ditetradecanoyl, n-C14:0) + phosphate | cytosol | 3.1.3.27 | (A1UA_RS21335 or WP_000154044.1) or (WP_001256530.1 or A1UA_RS14015) | -
myristoyl-cardiolipin synthase | 2 Phosphatidylglycerol (ditetradecanoyl, n-C14:0) <=> cardiolipin (tetratetradecanoyl, n-C14:0) + Glycerol | cytosol | 2.7.8.- | A1UA_RS18820 or A1UA_RS13550 | -
palmitoyl-cardiolipin synthase | 2 Phosphatidylglycerol (dihexadecanoyl, n-C16:0) <=> cardiolipin (tetrahexadecanoyl, n-C16:0) + Glycerol | cytosol | 2.7.8.- | A1UA_RS18820 or A1UA_RS13550 | -
stearoyl-cardiolipin synthase | 2 Phosphatidylglycerol (dioctadecanoyl, n-C18:0) <=> cardiolipin (tetraoctadecanoyl, n-C18:0) + Glycerol | cytosol | 2.7.8.- | A1UA_RS18820 or A1UA_RS13550 | -
anteisopentadecanoyl-cardiolipin synthase | 2 Phosphatidylglycerol (12-methyl-tetradecanoyl, anteiso-C15) <=> cardiolipin (12-methyl-tetradecanoyl, anteiso-C15) + Glycerol | cytosol | 2.7.8.- | A1UA_RS18820 or A1UA_RS13550 | -
anteisoheptadecanoyl-cardiolipin synthase | 2 Phosphatidylglycerol (14-methyl-hexadecanoyl, anteiso-C17) <=> cardiolipin (14-methyl-hexadecanoyl, anteiso-C17) + Glycerol | cytosol | 2.7.8.- | A1UA_RS13550 or A1UA_RS18820 | -
isotetradecanoyl-cardiolipin synthase | 2 Phosphatidylglycerol (12-methyltridecanoyl, iso-C14) <=> cardiolipin (12-methyl-tridecanoyl, iso-C14) + Glycerol | cytosol | 2.7.8.- | A1UA_RS18820 or A1UA_RS13550 | -
isopentadecanoyl-cardiolipin synthase | 2 Phosphatidylglycerol (13-methyltetradecanoyl, iso-C15) <=> cardiolipin (13-methyl-tetradecanoyl, iso-C15) + Glycerol | cytosol | 2.7.8.- | A1UA_RS18820 or A1UA_RS13550 | -
isohexadecanoyl-cardiolipin synthase | 2 Phosphatidylglycerol (14-methylpentadecanoyl, iso-C16) <=> cardiolipin (14-methyl-pentadecanoyl, iso-C16) + Glycerol | cytosol | 2.7.8.- | A1UA_RS18820 or A1UA_RS13550 | -
isoheptadecanoyl-cardiolipin synthase | 2 Phosphatidylglycerol (15-methyl-hexadecanoyl, iso-C17) <=> cardiolipin (15-methyl-hexadecanoyl, iso-C17) + Glycerol | cytosol | 2.7.8.- | A1UA_RS18820 or A1UA_RS13550 | -
Glycerol dehydrogenase | Glycerol + NAD+ => glycerone + H+ + NADH | cytosol | 1.1.1.6 | (WP_001572030.1 or WP_000374017.1 or A1UA_RS17975 or A1UA_RS02330 or A1UA_RS04815) or (A1UA_RS17975 or A1UA_RS02330 or A1UA_RS04815 or WP_001572030.1 or WP_000374017.1) | -
Glycerol Kinase | ATP + Glycerol => ADP + Glycerol 3-phosphate + H+ | cytosol | 2.7.1.30 | WP_000136788.1 or A1UA_RS02440 | -
glycerol-3-phosphate acyltransferase (C12:0) | Dodecanoyl-ACP (n-C12:0ACP) + Glycerol 3-phosphate => 1-acyl-sn-glycerol 3-phosphate(2-) + acyl carrier protein | cytosol | 2.3.1.15 | (WP_001272796.1 or A1UA_RS01815) or (A1UA_RS06940 and A1UA_RS12845) | -
1-tetradecanoyl-sn-glycerol 3-phosphate O-acyltransferase (n-C12:0) | 1-acyl-sn-glycerol 3-phosphate(2-) + Dodecanoyl-ACP (n-C12:0ACP) => acyl carrier protein + 1,2-didodecanoyl-sn-glycerol 3-phosphate | cytosol | 2.3.1.51 | A1UA_RS07145 or WP_000965712.1 | -
CDP-diacylglycerol synthetase (n-C12:0) | CTP + H+ + 1,2-didodecanoyl-sn-glycerol 3-phosphate => CDP-1,2-didodecanoylglycerol + Diphosphate | cytosol | 2.7.7.41 | A1UA_RS23145 | -
CDP-Diacylglycerol pyrophostatase (n-C12:0) | CDP-1,2-didodecanoylglycerol + H2O => CMP + 2 H+ + 1,2-didodecanoyl-sn-glycerol 3-phosphate | cytosol | 3.6.1.26 | A1UA_RS02480 or WP_000708998.1 | -
Phosphatidylglycerol synthase (n-C12:0) | CDP-1,2-didodecanoylglycerol + Glycerol 3-phosphate => CMP + H+ + Phosphatidylglycerophosphate (didodecanoyl, n-C12:0) | cytosol | 2.7.8.5 | A1UA_RS15620 or A1UA_RS14455 or WP_001160187.1 | -
phosphatidylglycerol phosphate phosphatase (n-C14:0) | H2O + Phosphatidylglycerophosphate (didodecanoyl, n-C12:0) => Phosphatidylglycerol (didodecanoyl, n-C12:0) + phosphate | cytosol | 3.1.3.27 | (A1UA_RS21335 or WP_000154044.1) or (WP_001256530.1 or A1UA_RS14015) | -
Phosphatidylserine syntase (n-C12:0) | CDP-1,2-didodecanoylglycerol + L-serine => CMP + H+ + phosphatidylserine (didodecanoyl, n-C12:0) | cytosol | 2.7.8.8 | A1UA_RS09630 | -
Phosphatidylserine decarboxylase (n-C12:0) | H+ + phosphatidylserine (didodecanoyl, n-C12:0) => CO2 + phosphatidylethanolamine (didodecanoyl, n-C12:0) | cytosol | 4.1.1.65 | A1UA_RS00960 or WP_001572265.1 | -
Lysophospholipase L1 (2-acylglycerophosphotidate, n-C12:0) | 1-acyl-sn-glycerol 3-phosphate(2-) + H2O => laurate + Glycerol 3-phosphate + H+ | cytosol | 3.1.1.5 | WP_000487654.1 or A1UA_RS02995 | -
glycerol-3-phosphate acyltransferase (C14:0) | Glycerol 3-phosphate + Myristoyl-ACP (n-C14:0ACP) => 1-tetradecanoyl-sn-glycerol 3-phosphate + acyl carrier protein | cytosol | 2.3.1.15 | (A1UA_RS01815 or WP_001272796.1) or (A1UA_RS12845 and A1UA_RS06940) | -
1-tetradecanoyl-sn-glycerol 3-phosphate O-acyltransferase (n-C14:0) | 1-tetradecanoyl-sn-glycerol 3-phosphate + Myristoyl-ACP (n-C14:0ACP) => acyl carrier protein + 1,2-ditetradecanoyl-sn-glycerol 3-phosphate | cytosol | 2.3.1.51 | WP_000965712.1 or A1UA_RS07145 | -
Lysophospholipase L1 (2-acylglycerophosphotidate, n-C14:0) | 1-tetradecanoyl-sn-glycerol 3-phosphate + H2O => Glycerol 3-phosphate + H+ + tetradecanoate (n-C14:0) | cytosol | 3.1.1.5 | WP_000487654.1 or A1UA_RS02995 | -
glycerol-3-phosphate acyltransferase (C14:1) | Glycerol 3-phosphate + cis-tetradec-7-enoyl-[acyl-carrier protein] (n-C14:1) => 1-tetradec-7-enoyl-sn-glycerol 3-phosphate + acyl carrier protein | cytosol | 2.3.1.15 | (A1UA_RS01815 or WP_001272796.1) or (A1UA_RS06940 and A1UA_RS12845) | -
1-tetradec-7-enoyl-sn-glycerol 3-phosphate O-acyltransferase (n-C14:1) | 1-tetradec-7-enoyl-sn-glycerol 3-phosphate + cis-tetradec-7-enoyl-[acyl-carrier protein] (n-C14:1) => acyl carrier protein + 1,2-ditetradec-7-enoyl-sn-glycerol 3-phosphate | cytosol | 2.3.1.51 | WP_000965712.1 or A1UA_RS07145 | -
CDP-diacylglycerol synthetase (n-C14:1) | CTP + H+ + 1,2-ditetradec-7-enoyl-sn-glycerol 3-phosphate => CDP-1,2-ditetradec-7-enoylglycerol + Diphosphate | cytosol | 2.7.7.41 | A1UA_RS23145 | -
CDP-Diacylglycerol pyrophostatase (n-C14:1) | CDP-1,2-ditetradec-7-enoylglycerol + H2O => CMP + 2 H+ + 1,2-ditetradec-7-enoyl-sn-glycerol 3-phosphate | cytosol | 3.6.1.26 | WP_000708998.1 or A1UA_RS02480 | -
Phosphatidylglycerol synthase (n-C14:1) | CDP-1,2-ditetradec-7-enoylglycerol + Glycerol 3-phosphate => CMP + H+ + Phosphatidylglycerophosphate (ditetradec-7-enoyl, n-C14:1) | cytosol | 2.7.8.5 | WP_001160187.1 or A1UA_RS14455 or A1UA_RS15620 | -
phosphatidylglycerol phosphate phosphatase (n-C14:1) | H2O + Phosphatidylglycerophosphate (ditetradec-7-enoyl, n-C14:1) => Phosphatidylglycerol (ditetradec-7-enoyl, n-C14:1) + phosphate | cytosol | 3.1.3.27 | (WP_000154044.1 or A1UA_RS21335) or (WP_001256530.1 or A1UA_RS14015) | -
Phosphatidylserine syntase (n-C14:1) | CDP-1,2-ditetradec-7-enoylglycerol + L-serine => CMP + H+ + phosphatidylserine (ditetradec-7-enoyl, n-C14:1) | cytosol | 2.7.8.8 | A1UA_RS09630 | -
Phosphatidylserine decarboxylase (n-C14:1) | H+ + phosphatidylserine (ditetradec-7-enoyl, n-C14:1) => CO2 + phosphatidylethanolamine (ditetradec-7-enoyl, n-C14:1) | cytosol | 4.1.1.65 | A1UA_RS00960 or WP_001572265.1 | -
Lysophospholipase L1 (2-acylglycerophosphotidate, n-C14:1) | 1-tetradec-7-enoyl-sn-glycerol 3-phosphate + H2O => Glycerol 3-phosphate + H+ + tetradecenoate (n-C14:1) | cytosol | 3.1.1.5 | WP_000487654.1 or A1UA_RS02995 | -
glycerol-3-phosphate acyltransferase (C16:0) | Glycerol 3-phosphate + Palmitoyl-ACP (n-C16:0ACP) => 1-hexadecanoyl-sn-glycerol 3-phosphate + acyl carrier protein | cytosol | 2.3.1.15 | (A1UA_RS01815 or WP_001272796.1) or (A1UA_RS12845 and A1UA_RS06940) | -
palmitoyl-1-acylglycerol-3-phosphate O-acyltransferase | 1-hexadecanoyl-sn-glycerol 3-phosphate + Palmitoyl-CoA (n-C16:0CoA) => CoA + 1,2-dihexadecanoyl-sn-glycerol 3-phosphate | cytosol | 2.3.1.51 | A1UA_RS07145 or WP_000965712.1 | -
CDP-diacylglycerol synthetase (n-C16:0) | CTP + H+ + 1,2-dihexadecanoyl-sn-glycerol 3-phosphate => CDP-1,2-dihexadecanoylglycerol + Diphosphate | cytosol | 2.7.7.41 | A1UA_RS23145 | -
CDP-Diacylglycerol pyrophostatase (n-C16:0) | CDP-1,2-dihexadecanoylglycerol + H2O => CMP + 2 H+ + 1,2-dihexadecanoyl-sn-glycerol 3-phosphate | cytosol | 3.6.1.26 | WP_000708998.1 or A1UA_RS02480 | -
Phosphatidylglycerol synthase (n-C16:0) | CDP-1,2-dihexadecanoylglycerol + Glycerol 3-phosphate => CMP + H+ + Phosphatidylglycerophosphate (dihexadecanoyl, n-C16:0) | cytosol | 2.7.8.5 | A1UA_RS15620 or WP_001160187.1 or A1UA_RS14455 | -
phosphatidylglycerol phosphate phosphatase (n-C16:0) | H2O + Phosphatidylglycerophosphate (dihexadecanoyl, n-C16:0) => Phosphatidylglycerol (dihexadecanoyl, n-C16:0) + phosphate | cytosol | 3.1.3.27 | (A1UA_RS21335 or WP_000154044.1) or (A1UA_RS14015 or WP_001256530.1) | -
Phosphatidylserine syntase (n-C16:0) | CDP-1,2-dihexadecanoylglycerol + L-serine => CMP + H+ + phosphatidylserine (dihexadecanoyl, n-C16:0) | cytosol | 2.7.8.8 | A1UA_RS09630 | -
Phosphatidylserine decarboxylase (n-C16:0) | H+ + phosphatidylserine (dihexadecanoyl, n-C16:0) => CO2 + phosphatidylethanolamine (dihexadecanoyl, n-C16:0) | cytosol | 4.1.1.65 | WP_001572265.1 or A1UA_RS00960 | -
1-hexadecanoyl-sn-glycerol 3-phosphate O-acyltransferase (n-C16:0) | 1-hexadecanoyl-sn-glycerol 3-phosphate + Palmitoyl-ACP (n-C16:0ACP) => acyl carrier protein + 1,2-dihexadecanoyl-sn-glycerol 3-phosphate | cytosol | 2.3.1.51 | A1UA_RS07145 or WP_000965712.1 | -
Lysophospholipase L1 (2-acylglycerophosphotidate, n-C16:0) | 1-hexadecanoyl-sn-glycerol 3-phosphate + H2O => Glycerol 3-phosphate + H+ + Hexadecanoate (n-C16:0) | cytosol | 3.1.1.5 | A1UA_RS02995 or WP_000487654.1 | -
glycerol-3-phosphate acyltransferase (C16:1) | Glycerol 3-phosphate + cis-hexadec-9-enoyl-[acyl-carrier protein] (n-C16:1) => 1-hexadec-9-enoyl-sn-glycerol 3-phosphate + acyl carrier protein | cytosol | 2.3.1.15 | (WP_001272796.1 or A1UA_RS01815) or (A1UA_RS06940 and A1UA_RS12845) | -
1-hexadec-7-enoyl-sn-glycerol 3-phosphate O-acyltransferase (n-C16:1) | 1-hexadec-9-enoyl-sn-glycerol 3-phosphate + cis-hexadec-9-enoyl-[acyl-carrier protein] (n-C16:1) => acyl carrier protein + 1,2-dihexadec-9-enoyl-sn-glycerol 3-phosphate | cytosol | 2.3.1.51 | WP_000965712.1 or A1UA_RS07145 | -
CDP-diacylglycerol synthetase (n-C16:1) | CTP + H+ + 1,2-dihexadec-9-enoyl-sn-glycerol 3-phosphate => CDP-1,2-dihexadec-9-enoylglycerol + Diphosphate | cytosol | 2.7.7.41 | A1UA_RS23145 | -
CDP-Diacylglycerol pyrophostatase (n-C16:1) | CDP-1,2-dihexadec-9-enoylglycerol + H2O => CMP + 2 H+ + 1,2-dihexadec-9-enoyl-sn-glycerol 3-phosphate | cytosol | 3.6.1.26 | A1UA_RS02480 or WP_000708998.1 | -
Phosphatidylglycerol synthase (n-C16:1) | CDP-1,2-dihexadec-9-enoylglycerol + Glycerol 3-phosphate => CMP + H+ + Phosphatidylglycerophosphate (dihexadec-9-enoyl, n-C16:1) | cytosol | 2.7.8.5 | A1UA_RS15620 or WP_001160187.1 or A1UA_RS14455 | -
phosphatidylglycerol phosphate phosphatase (n-C16:1) | H2O + Phosphatidylglycerophosphate (dihexadec-9-enoyl, n-C16:1) => Phosphatidylglycerol (dihexadec-9-enoyl, n-C16:1) + phosphate | cytosol | 3.1.3.27 | (WP_000154044.1 or A1UA_RS21335) or (A1UA_RS14015 or WP_001256530.1) | -
Phosphatidylserine syntase (n-C16:1) | CDP-1,2-dihexadec-9-enoylglycerol + L-serine => CMP + H+ + phosphatidylserine (dihexadec-9-enoyl, n-C16:1) | cytosol | 2.7.8.8 | A1UA_RS09630 | -
Phosphatidylserine decarboxylase (n-C16:1) | H+ + phosphatidylserine (dihexadec-9-enoyl, n-C16:1) => CO2 + phosphatidylethanolamine (dihexadec-9enoyl, n-C16:1) | cytosol | 4.1.1.65 | A1UA_RS00960 or WP_001572265.1 | -
Lysophospholipase L1 (2-acylglycerophosphotidate, n-C16:1) | 1-hexadec-9-enoyl-sn-glycerol 3-phosphate + H2O => Glycerol 3-phosphate + H+ + Hexadecenoate (n-C16:1) | cytosol | 3.1.1.5 | A1UA_RS02995 or WP_000487654.1 | -
glycerol-3-phosphate acyltransferase (C18:0) | Glycerol 3-phosphate + Octadecanoyl-ACP (n-C18:0ACP) => 1-octadecanoyl-sn-glycerol 3-phosphate + acyl carrier protein | cytosol | 2.3.1.15 | (WP_001272796.1 or A1UA_RS01815) or (A1UA_RS06940 and A1UA_RS12845) | -
stearoyl-1-acylglycerol-3-phosphate O-acyltransferase | 1-octadecanoyl-sn-glycerol 3-phosphate + Stearoyl-CoA (n-C18:0CoA) => CoA + 1,2-dioctadecanoyl-sn-glycerol 3-phosphate | cytosol | 2.3.1.51 | WP_000965712.1 or A1UA_RS07145 | -
CDP-diacylglycerol synthetase (n-C18:0) | CTP + H+ + 1,2-dioctadecanoyl-sn-glycerol 3-phosphate => CDP-1,2-dioctadecanoylglycerol + Diphosphate | cytosol | 2.7.7.41 | A1UA_RS23145 | -
CDP-Diacylglycerol pyrophostatase (n-C18:0) | CDP-1,2-dioctadecanoylglycerol + H2O => CMP + 2 H+ + 1,2-dioctadecanoyl-sn-glycerol 3-phosphate | cytosol | 3.6.1.26 | A1UA_RS02480 or WP_000708998.1 | -
Phosphatidylglycerol synthase (n-C18:0) | CDP-1,2-dioctadecanoylglycerol + Glycerol 3-phosphate => CMP + H+ + Phosphatidylglycerophosphate (dioctadecanoyl, n-C18:0) | cytosol | 2.7.8.5 | A1UA_RS14455 or WP_001160187.1 or A1UA_RS15620 | -
phosphatidylglycerol phosphate phosphatase (n-C18:0) | H2O + Phosphatidylglycerophosphate (dioctadecanoyl, n-C18:0) => Phosphatidylglycerol (dioctadecanoyl, n-C18:0) + phosphate | cytosol | 3.1.3.27 | (A1UA_RS21335 or WP_000154044.1) or (A1UA_RS14015 or WP_001256530.1) | -
Phosphatidylserine syntase (n-C18:0) | CDP-1,2-dioctadecanoylglycerol + L-serine => CMP + H+ + phosphatidylserine (dioctadecanoyl, n-C18:0) | cytosol | 2.7.8.8 | A1UA_RS09630 | -
Phosphatidylserine decarboxylase (n-C18:0) | H+ + phosphatidylserine (dioctadecanoyl, n-C18:0) => CO2 + phosphatidylethanolamine (dioctadecanoyl, n-C18:0) | cytosol | 4.1.1.65 | WP_001572265.1 or A1UA_RS00960 | -
1-octadecanoyl-sn-glycerol 3-phosphate O-acyltransferase (n-C18:0) | 1-octadecanoyl-sn-glycerol 3-phosphate + Octadecanoyl-ACP (n-C18:0ACP) => acyl carrier protein + 1,2-dioctadecanoyl-sn-glycerol 3-phosphate | cytosol | 2.3.1.51 | A1UA_RS07145 or WP_000965712.1 | -
Lysophospholipase L1 (2-acylglycerophosphotidate, n-C18:0) | 1-octadecanoyl-sn-glycerol 3-phosphate + H2O => Glycerol 3-phosphate + H+ + octadecanoate (n-C18:0) | cytosol | 3.1.1.5 | WP_000487654.1 or A1UA_RS02995 | -
glycerol-3-phosphate acyltransferase (C18:1) | Glycerol 3-phosphate + cis-octadec-11-enoyl-[acyl-carrier protein] (n-C18:1) => 1-octadec-11-enoyl-sn-glycerol 3-phosphate + acyl carrier protein | cytosol | 2.3.1.15 | (WP_001272796.1 or A1UA_RS01815) or (A1UA_RS06940 and A1UA_RS12845) | -
1-octadec-7-enoyl-sn-glycerol 3-phosphate O-acyltransferase (n-C18:1) | 1-octadec-11-enoyl-sn-glycerol 3-phosphate + cis-octadec-11-enoyl-[acyl-carrier protein] (n-C18:1) => acyl carrier protein + 1,2-dioctadec-11-enoyl-sn-glycerol 3-phosphate | cytosol | 2.3.1.51 | WP_000965712.1 or A1UA_RS07145 | -
CDP-diacylglycerol synthetase (n-C18:1) | CTP + H+ + 1,2-dioctadec-11-enoyl-sn-glycerol 3-phosphate => CDP-1,2-dioctadec-11-enoylglycerol + Diphosphate | cytosol | 2.7.7.41 | A1UA_RS23145 | -
CDP-Diacylglycerol pyrophostatase (n-C18:1) | CDP-1,2-dioctadec-11-enoylglycerol + H2O => CMP + 2 H+ + 1,2-dioctadec-11-enoyl-sn-glycerol 3-phosphate | cytosol | 3.6.1.26 | A1UA_RS02480 or WP_000708998.1 | -
Phosphatidylglycerol synthase (n-C18:1) | CDP-1,2-dioctadec-11-enoylglycerol + Glycerol 3-phosphate => CMP + H+ + Phosphatidylglycerophosphate (dioctadec-11-enoyl, n-C18:1) | cytosol | 2.7.8.5 | A1UA_RS15620 or A1UA_RS14455 or WP_001160187.1 | -
phosphatidylglycerol phosphate phosphatase (n-C18:1) | H2O + Phosphatidylglycerophosphate (dioctadec-11-enoyl, n-C18:1) => Phosphatidylglycerol (dioctadec-11-enoyl, n-C18:1) + phosphate | cytosol | 3.1.3.27 | (WP_000154044.1 or A1UA_RS21335) or (A1UA_RS14015 or WP_001256530.1) | -
Phosphatidylserine syntase (n-C18:1) | CDP-1,2-dioctadec-11-enoylglycerol + L-serine => CMP + H+ + phosphatidylserine (dioctadec-11-enoyl, n-C18:1) | cytosol | 2.7.8.8 | A1UA_RS09630 | -
Phosphatidylserine decarboxylase (n-C18:1) | H+ + phosphatidylserine (dioctadec-11-enoyl, n-C18:1) => CO2 + phosphatidylethanolamine (dioctadec-11-enoyl, n-C18:1) | cytosol | 4.1.1.65 | WP_001572265.1 or A1UA_RS00960 | -
Lysophospholipase L1 (2-acylglycerophosphotidate, n-C18:1) | 1-octadec-11-enoyl-sn-glycerol 3-phosphate + H2O => Glycerol 3-phosphate + H+ + octadecenoate (n-C18:1) | cytosol | 3.1.1.5 | A1UA_RS02995 or WP_000487654.1 | -
anteisopentadecanoyl-glycerol-3-phosphate O-acyltransferase | fa4coa,Anteiso-C15:0 CoA Anteisopentadecanoyl-CoA + Glycerol 3-phosphate + H+ => 1-anteisopentadecanoyl-sn-glycerol 3-phosphate (12-methyl-tetradecanoyl, anteiso-C15) + CoA | cytosol | 2.3.1.15 | (A1UA_RS01815 or WP_001272796.1) or (A1UA_RS12845 and A1UA_RS06940) | -
anteisopentadecanoyl-1-acylglycerol-3-phosphate O-acyltransferase | 1-anteisopentadecanoyl-sn-glycerol 3-phosphate (12-methyl-tetradecanoyl, anteiso-C15) + fa4coa,Anteiso-C15:0 CoA Anteisopentadecanoyl-CoA => CoA + H+ + 1,2-dianteisopentadecanoyl-sn-glycerol 3-phosphate (12-methyl-tetradecanoyl, anteiso-C15) | cytosol | 2.3.1.51 | A1UA_RS07145 or WP_000965712.1 | -
anteisopentadecanoyl-phosphatidate cytidylyltransferase | CTP + H+ + 1,2-dianteisopentadecanoyl-sn-glycerol 3-phosphate (12-methyl-tetradecanoyl, anteiso-C15) => CDP-1,2-dianteisopentadecanoylglycerol (12-methyl-tetradecanoyl, anteiso-C15) + Diphosphate | cytosol | 2.7.7.41 | A1UA_RS23145 | -
anteisopentadecanoyl-CDPdiacylglycerolsn-glycerol-3-phosphate 3-phosphatidyltransferase | CDP-1,2-dianteisopentadecanoylglycerol (12-methyl-tetradecanoyl, anteiso-C15) + Glycerol 3-phosphate => CMP + H+ + Phosphatidylglycerophosphate (12-methyl-tetradecanoyl, anteiso-C15) | cytosol | 2.7.8.5 | A1UA_RS15620 or WP_001160187.1 or A1UA_RS14455 | -
anteisopentadecanoyl-Phosphatidylglycerophosphate phosphohydrolase | H2O + Phosphatidylglycerophosphate (12-methyl-tetradecanoyl, anteiso-C15) => Phosphatidylglycerol (12-methyl-tetradecanoyl, anteiso-C15) + phosphate | cytosol | 3.1.3.27 | (WP_000154044.1 or A1UA_RS21335) or (WP_001256530.1 or A1UA_RS14015) | -
anteisopentadecanoyl-CDPdiacylglycerol-serine O-phosphatidyltransferase | CDP-1,2-dianteisopentadecanoylglycerol (12-methyl-tetradecanoyl, anteiso-C15) + L-serine => CMP + H+ + Phosphatidylserine (12-methyl-tetradecanoyl, anteiso-C15) | cytosol | 2.7.8.8 | A1UA_RS09630 | -
anteisopentadecanoyl-phosphatidylserine decarboxylase | H+ + Phosphatidylserine (12-methyl-tetradecanoyl, anteiso-C15) => CO2 + Phosphatidylethanolamine (12-methyl-tetradecanoyl, anteiso-C15) | cytosol | 4.1.1.65 | A1UA_RS00960 or WP_001572265.1 | -
anteisoheptadecanoyl-glycerol-3-phosphate O-acyltransferase | fa12coa,Anteiso-C17:0 CoA Anteisoheptadecanoyl-CoA + Glycerol 3-phosphate => 1-anteisoheptadecanoyl-sn-glycerol 3-phosphate (14-methyl-hexadecanoyl, anteiso-C17) + CoA | cytosol | 2.3.1.15 | (A1UA_RS01815 or WP_001272796.1) or (A1UA_RS06940 and A1UA_RS12845) | -
anteisoheptadecanoyl-1-acylglycerol-3-phosphate O-acyltransferase | 1-anteisoheptadecanoyl-sn-glycerol 3-phosphate (14-methyl-hexadecanoyl, anteiso-C17) + fa12coa,Anteiso-C17:0 CoA Anteisoheptadecanoyl-CoA => CoA + 1,2-dianteisoheptadecanoyl-sn-glycerol 3-phosphate (14-methyl-hexadecanoyl, anteiso-C17) | cytosol | 2.3.1.51 | WP_000965712.1 or A1UA_RS07145 | -
anteisoheptadecanoyl-phosphatidate cytidylyltransferase | CTP + H+ + 1,2-dianteisoheptadecanoyl-sn-glycerol 3-phosphate (14-methyl-hexadecanoyl, anteiso-C17) => CDP-1,2-dianteisoheptadecanoylglycerol (14-methyl-hexadecanoyl, anteiso-C17) + Diphosphate | cytosol | 2.7.7.41 | A1UA_RS23145 | -
anteisoheptadecanoyl-CDPdiacylglycerolsn-glycerol-3-phosphate 3-phosphatidyltransferase | CDP-1,2-dianteisoheptadecanoylglycerol (14-methyl-hexadecanoyl, anteiso-C17) + Glycerol 3-phosphate => CMP + H+ + Phosphatidylglycerophosphate (14-methyl-hexadecanoyl, anteiso-C17) | cytosol | 2.7.8.5 | A1UA_RS15620 or A1UA_RS14455 or WP_001160187.1 | -
anteisoheptadecanoyl-Phosphatidylglycerophosphate phosphohydrolase | H2O + Phosphatidylglycerophosphate (14-methyl-hexadecanoyl, anteiso-C17) => Phosphatidylglycerol (14-methyl-hexadecanoyl, anteiso-C17) + phosphate | cytosol | 3.1.3.27 | (WP_000154044.1 or A1UA_RS21335) or (WP_001256530.1 or A1UA_RS14015) | -
anteisoheptadecanoyl-CDPdiacylglycerol-serine O-phosphatidyltransferase | CDP-1,2-dianteisoheptadecanoylglycerol (14-methyl-hexadecanoyl, anteiso-C17) + L-serine => CMP + H+ + Phosphatidylserine (14-methyl-hexadecanoyl, anteiso-C17) | cytosol | 2.7.8.8 | A1UA_RS09630 | -
anteisoheptadecanoyl-phosphatidylserine decarboxylase | H+ + Phosphatidylserine (14-methyl-hexadecanoyl, anteiso-C17) => CO2 + Phosphatidylethanolamine (14-methyl-hexadecanoyl, anteiso-C17) | cytosol | 4.1.1.65 | WP_001572265.1 or A1UA_RS00960 | -

Subsystem: Glycerophospholipid metabolism